# Vitamin B6 metabolism - Pseudoxanthomonas sp. JC1303
KEGG pathway psjc00750
Organism: Pseudoxanthomonas sp. JC1303
The steps and any description are KEGG's general ones. This genome's genes are matched to them by orthology.
Only part of this genome's gene assignments is listed here.
Class: Metabolism > Metabolism of cofactors and vitamins

Reactions
- O-Phospho-4-hydroxy-L-threonine => 2-Amino-3-oxo-4-phosphonooxybutyrate. O-Phospho-4-hydroxy-L-threonine + NAD+ <=> 2-Amino-3-oxo-4-phosphonooxybutyrate + NADH + H+ (R05681, EC 1.1.1.262). Catalysed by 4-hydroxythreonine-4-phosphate dehydrogenase: pdxA (ACORQU_01900).
- 2-Amino-3-oxo-4-phosphonooxybutyrate => 3-Amino-2-oxopropyl phosphate. 2-Amino-3-oxo-4-phosphonooxybutyrate <=> 3-Amino-2-oxopropyl phosphate + CO2 (R07406, EC 1.1.1.262). Catalysed by 4-hydroxythreonine-4-phosphate dehydrogenase: pdxA.
